One subsystem of AGORA 1.03 Acinetobacter radioresistens NIPH 2130, a genome-scale metabolic model of Acinetobacter radioresistens NIPH 2130: 4 reactions and 8 genes.

1. Alanyl Aminopeptidase (Cys-Gly), EC 3.4.11.1, 3.4.11.2, 3.4.11.23
   L-cysteinylglycine + Water => L-cysteine + Glycine  (cytosol)
   Genes: (g.31202.CDS.1921 or g.31202.CDS.484) or g.31202.CDS.1467 or g.31202.CDS.2663

2. Gamma-Glutamylcysteine Synthetase, EC 6.3.2.2
   ATP + L-cysteine + L-glutamate(1-) => ADP + gamma-L-Glutamyl-L-cysteine + proton + hydrogenphosphate  (cytosol)
   Genes: g.31202.CDS.1089

3. Glutathione Synthetase, EC 6.3.2.3
   ATP + gamma-L-Glutamyl-L-cysteine + Glycine => ADP + Reduced glutathione + proton + hydrogenphosphate  (cytosol)
   Genes: g.31202.CDS.1715

4. Glutathione Peroxidase
   2 Reduced glutathione + Hydrogen peroxide => Oxidized glutathione + 2 Water  (cytosol)
   Genes: (g.31202.CDS.1245 or g.31202.CDS.2444) or (g.31202.CDS.2444 or g.31202.CDS.1245)

Subsystem: Glutathione metabolism